Vitamin B6 metabolism in Leptospira interrogans serovar Copenhageni str. Fiocruz L1-130
Subsystem of 267671.5 (emmamglass/PATHGENN), a genome-scale metabolic model of Leptospira interrogans serovar Copenhageni str. Fiocruz L1-130. It holds 10 reactions and 7 genes.
The model file names no subsystems; reactions are grouped by the subsystem or pathway that their identifiers have in BiGG, VMH, KEGG or MetaCyc, so a group may be only a fragment of its pathway.
Identifiers like lil:LA_3747 are KEGG genes, often of other species, which seem to stand in for this genome's matching genes.

reaction | equation | compartment | EC | gene rule | PMID
O-Phospho-4-hydroxy-L-threonine phospho-lyase (adding water) | 4-(Phosphonooxy)-threonine + H2O -> 4-Hydroxy-L-threonine + Phosphate | cytosol | 4.2.3.1 | lil:LA_3747 or camp:CFT03427_1061 | -
1.4.3.5 (Plastidal) | H2O + O2 + Pyridoxamine phosphate -> NH3 + Pyridoxal phosphate + H2O2 | cytosol | 1.4.3.5 | lil:LA_1166 | -
Pyridoxine:oxygen oxidoreductase (deaminating) | Pyridoxol + O2 -> Pyridoxal + H2O2 | cytosol | 1.1.3.12, 1.4.3.5 | lil:LA_1166 | -
Pyridoxamine:oxygen oxidoreductase (deaminating) | PM + H2O + O2 -> NH3 + H2O2 + Pyridoxal | cytosol | 1.4.3.5 | lil:LA_1166 | -
O-Phospho-4-hydroxy-L-threonine:2-oxoglutarate aminotransferase | 4-(Phosphonooxy)-threonine + 2-Oxoglutarate <-> 2-Oxo-3-hydroxy-4-phosphobutanoate + L-Glutamate | cytosol | 2.6.1.52 | lil:LA_0366 | -
4-phospho-D-erythronate:NAD+ 2-oxidoreductase | 4-Phosphoerythronate + NAD <-> 2-Oxo-3-hydroxy-4-phosphobutanoate + NADH + H+ | cytosol | 1.1.1.290 | lkm:EFP84_14305 | -
NAD-dependent threonine 4-phosphate dehydrogenase | NAD + 4-(Phosphonooxy)-threonine <-> 2-Amino-3-oxo-4-phosphonooxybutyrate + NADH + H+ | cytosol | 1.1.1.262 | lic:LIC_12820 | -
rxn05116 | H+ + 2-Amino-3-oxo-4-phosphonooxybutyrate -> 3-Amino-2-oxopropyl phosphate + CO2 | cytosol | - | lic:LIC_12820 | -
pyridoxine 5'-phosphate synthase | 3-Amino-2-oxopropyl phosphate + 1-deoxy-D-xylulose5-phosphate -> 2 H2O + Phosphate + H+ + Pyridoxine phosphate | cytosol | 2.6.99.2 | lic:LIC_12248 | -
1.4.3.5 (Plastidal) | Pyridoxine phosphate + O2 -> Pyridoxal phosphate + H2O2 | cytosol | 1.4.3.5 | lil:LA_1166 | -